One subsystem of GCA_003315195.1 (dienerlab/2026_strain_course), a genome-scale metabolic model of an organism or community that the file does not name: 3 reactions and 1 gene.

1. (R)-4'-Phosphopantothenate:L-cysteine ligase, EC 6.3.2.5
   CTP + L-Cysteine + 4-phosphopantothenate → PPi + 2 H+ + CMP + (R)-4'-Phosphopantothenoyl-L-cysteine  (cytosol)
   Genes: QNRV01000006_1_65

2. N-[(R)-4'-Phosphopantothenoyl]-L-cysteine carboxy-lyase, EC 4.1.1.36
   H+ + (R)-4'-Phosphopantothenoyl-L-cysteine → CO2 + Phosphopantetheine  (cytosol)
   Genes: QNRV01000006_1_65

3. (R)-4'-Phosphopantothenate:L-cysteine ligase, EC 6.3.2.5
   ATP + L-Cysteine + 4-phosphopantothenate → PPi + 2 H+ + AMP + (R)-4'-Phosphopantothenoyl-L-cysteine  (cytosol)
   Genes: QNRV01000006_1_65

Subsystem: coenzyme A biosynthesis I (prokaryotic)